bin8.mdl (vicru93/Community-scale-metabolic-modelling-in-AD): Ubiquinone and other terpenoid-quinone biosynthesis
Organism: an organism or community that the file does not name
10 reactions and 2 genes.
The model file names no subsystems; reactions are grouped by the subsystem or pathway that their identifiers have in BiGG, VMH, KEGG or MetaCyc, so a group may be only a fragment of its pathway.

- 2-Oxoglutarate + L-Tyrosine ⇌ L-Glutamate + p-hydroxyphenylpyruvate in the cytosol. L-Tyrosine:2-oxoglutarate aminotransferase (EC 2.6.1.57, 2.6.1.5, 2.6.1.1, 2.6.1.9), encoded by bin8_SPAdes_re-assembly_contigs.fa_assembly.RAST.CDS.897 and bin8_SPAdes_re-assembly_contigs.fa_assembly.RAST.CDS.897_mRNA.
- 4-Hydroxybenzoate + Farnesylfarnesylgeraniol → 3-Octaprenyl-4-hydroxybenzoate + PPi + H+ in the cytosol. all-trans-octaprenyl-diphosphate:4-hydroxybenzoate 3-octaprenyltransferase (EC 2.5.1.-, 2.5.1.39), no gene assigned.
- H+ + 3-Octaprenyl-4-hydroxybenzoate → CO2 + 2-Octaprenylphenol in the cytosol. 3-octaprenyl-4-hydroxybenzoate carboxy-lyase (EC 4.1.1.-), no gene assigned.
- Chorismate → Isochorismate in the cytosol. Chorismate hydroxymutase (EC 5.4.4.2, 5.4.99.6), no gene assigned.
- Isochorismate + 2-Oxoglutarate + H+ → CO2 + 2-Succinyl-5-enolpyruvyl-6-hydroxy-3-cyclohexene-1-carboxylate in the cytosol. 2-succinyl-5-enolpyruvyl-6-hydroxy-3-cyclohexene-1-carboxylate synthase (EC 2.2.1.9), no gene assigned.
- 2-Succinyl-5-enolpyruvyl-6-hydroxy-3-cyclohexene-1-carboxylate → SHCHC + Pyruvate in the cytosol. 2-succinyl-6-hydroxy-2,4-cyclohexadiene-1-carboxylate synthase (EC 4.2.99.20), no gene assigned.
- SHCHC → H2O + Succinylbenzoate in the cytosol. (1R,6R)-6-hydroxy-2-succinylcyclohexa-2,4-diene-1-carboxylate hydrolyase (2-succinylbenzoate-forming) (EC 4.2.1.113), no gene assigned.
- Succinylbenzoate + ATP + CoA → PPi + AMP + H+ + Succinylbenzoyl-CoA in the cytosol. O-Succinylbenzoate:CoA ligase (AMP-forming) (EC 6.2.1.26), no gene assigned.
- Succinylbenzoyl-CoA → CoA + 1-4-Dihydroxy-2-naphthoate in the cytosol. O-Succinylbenzoyl-CoA 1,4-dihydroxy-2-naphthoate-lyase (EC 4.1.3.36), no gene assigned.
- S-Adenosyl-L-methionine + 2-Octaprenyl-6-hydroxyphenol → S-Adenosyl-homocysteine + H+ + 2-Octaprenyl-6-methoxyphenol in the cytosol. S-adenosyl-L-methionine:3-(all-trans-octaprenyl)benzene-1,2-diol 2-O-methyltransferase (EC 2.1.1.222), no gene assigned.